Path2Models BMID000000142300: Tetracycline biosynthesis
Organism: Chlamydia trachomatis A/7249
1 reaction and 4 genes.
The model assigns no subsystems; reactions are grouped by the KEGG pathway of their KEGG reaction, so a group may be only a fragment of its pathway. Arrows are two-way because the pipeline did not curate directions.

1. Acetyl-CoA:carbon-dioxide ligase (ADP-forming) (MNXR358_i), EC 6.4.1.2
   H(+) + malonyl-CoA(5-) + ADP + phosphate <=> acetyl-CoA(4-) + ATP + bicarbonate  (intracellular)
   Genes: A7249_00126 or A7249_00127 or A7249_00281 or A7249_00309